One subsystem of E. coli iJR904 (bioasp/meneco-pp), a genome-scale metabolic model of an organism or community that the file does not name: 32 reactions.
The model file names no subsystems; reactions are grouped by the subsystem or pathway that their identifiers have in BiGG, VMH, KEGG or MetaCyc, so a group may be only a fragment of its pathway.

1. 1,4-alpha-D-glucan transport via diffusion (extracellular to periplasm) irreversible, EC 2.4.1.161
   1,4-alpha-D-glucan [extraorganism] → 1,4-alpha-D-glucan [periplasm]

2. Adenosine transport via diffusion (extracellular to periplasm)
   Adenosine [extraorganism] ⇌ Adenosine [periplasm]

3. Adenosylcobalimin transport via ton system (extermal)
   Adenosylcobalamin [extraorganism] + H+ [periplasm] → H+ [cytosol] + Adenosylcobalamin [periplasm]

4. Aerobactin secretion (to extracellular)
   Aerobactin minus Fe3 [periplasm] + H+ [periplasm] → H+ [cytosol] + Aerobactin minus Fe3 [extraorganism]

5. Aerobactin transport via ton system (extracellular)
   arbtn-fe3 [extraorganism] + H+ [periplasm] → H+ [cytosol] + arbtn-fe3 [periplasm]

6. Cobinamide transport via ton system (extermal)
   Cobinamide [extraorganism] + H+ [periplasm] → H+ [cytosol] + Cobinamide [periplasm]

7. Cob(1)alamin transport via ton system (extermal)
   Cob(I)alamin [extraorganism] + H+ [periplasm] → Cob(I)alamin [periplasm] + H+ [cytosol]

8. Coprogen transport via ton system (extracellular)
   Coprogen [extraorganism] + H+ [periplasm] → H+ [cytosol] + Coprogen [periplasm]

9. Copper transport out via proton antiport
   Cu+ [cytosol] + H+ [extraorganism] → H+ [cytosol] + Cu+ [extraorganism]

10. Deoxyadenosine transport via diffusion (extracellular to periplasm)
   dad-2 [extraorganism] ⇌ dad-2 [periplasm]

11. Deoxycytidine transport via diffusion (extracellular to periplasm)
   Deoxycytidine [extraorganism] ⇌ Deoxycytidine [periplasm]

12. Fatty acid (dodecanoate) transport via facilitated irreversible diffusion (extracellular to periplasm)
   Dodecanoate (n-C12:0) [extraorganism] → Dodecanoate (n-C12:0) [periplasm]

13. Deoxyuridine transport via diffusion (extracellular to periplasm)
   Deoxyuridine [extraorganism] ⇌ Deoxyuridine [periplasm]

14. Ferric-dicitrate transport via ton system (extracellular)
   Fe(III)dicitrate [extraorganism] + H+ [periplasm] → Fe(III)dicitrate [periplasm] + H+ [cytosol]

15. Ferric 2,3-dihydroxybenzoylserine transport via ton system (extracellular)
   Ferric 2,3-dihydroxybenzoylserine [extraorganism] + H+ [periplasm] → H+ [cytosol] + Ferric 2,3-dihydroxybenzoylserine [periplasm]

16. Fe(III)hydroxamine transport via ton system (extracellular)
   Fe(III)hydroxamate [extraorganism] + H+ [periplasm] → H+ [cytosol] + Fe(III)hydroxamate [periplasm]

17. Fe-enterobactin transport via ton system (extracellular)
   Fe-enterobactin [extraorganism] + H+ [periplasm] → H+ [cytosol] + Fe-enterobactin [periplasm]

18. Ferroxamine transport via ton system (extracellular)
   Generic ferrioxamine-Fe-III [extraorganism] + H+ [periplasm] → H+ [cytosol] + Generic ferrioxamine-Fe-III [periplasm]

19. Guanine transport via diffusion (extracellular to periplasm)
   Guanine [extraorganism] ⇌ Guanine [periplasm]

20. Hexadecanoate transport via facilitated irreversible diffusion (extracellular to periplasm)
   Hexadecanoate (n-C16:0) [extraorganism] → Hexadecanoate (n-C16:0) [periplasm]

21. Hexadecenoate transport via facilitated irreversible diffusion (extracellular to periplasm)
   Hexadecenoate (n-C16:1) [extraorganism] → Hexadecenoate (n-C16:1) [periplasm]

22. Inosine transport via diffusion (extracellular to periplasm)
   Inosine [extraorganism] ⇌ Inosine [periplasm]

23. KDO(2)-lipid IV A transport via vector (periplasm to extracellular)
   KDO(2)-lipid IV(A) [periplasm] → KDO(2)-lipid IV(A) [extraorganism]

24. Maltohexaose transport via diffusion (extracellular to periplasm) irreversible
   Maltohexaose [extraorganism] → Maltohexaose [periplasm]

25. Maltotriose transport via diffusion (extracellular to periplasm) irreversible
   Maltotriose C18H32O16 [extraorganism] → Maltotriose C18H32O16 [periplasm]

26. MaltotetraoseMaltotriose transport via diffusion (extracellular to periplasm) irreversible
   Maltotetraose [extraorganism] → Maltotetraose [periplasm]

27. Octadecanoate transport via facilitated irreversible diffusion (extracellular to periplasm)
   Octadecanoate (n-C18:0) [extraorganism] → Octadecanoate (n-C18:0) [periplasm]

28. Octadecenoate (n-C18:1) transport via facilitated irreversible diffusion (extracellular to periplasm)
   Octadecenoate (n-C18:1) [extraorganism] → Octadecenoate (n-C18:1) [periplasm]

29. Protoheme transport irreversible out via diffusion (periplasm to extracellular)
   Protoheme C34H30FeN4O4 [periplasm] → Protoheme C34H30FeN4O4 [extraorganism]

30. Tetradecanoate transport via facilitated irreversible diffusion (extracellular to periplasm)
   Tetradecanoate (n-C14:0) [extraorganism] → Tetradecanoate (n-C14:0) [periplasm]

31. Tetradecenoate transport via facilitated irreversible diffusion (extracellular to periplasm)
   Tetradecenoate (n-C14:1) [extraorganism] → Tetradecenoate (n-C14:1) [periplasm]

32. Uridine transport via diffusion (extracellular to periplasm)
   Uridine [extraorganism] ⇌ Uridine [periplasm]

Subsystem: Transport, Outer Membrane